Fructose and mannose metabolism in Bartonella henselae str. Houston-1
Subsystem of 283166.5 (emmamglass/PATHGENN), a genome-scale metabolic model of Bartonella henselae str. Houston-1. It holds 5 reactions and 5 genes.
The model file names no subsystems; reactions are grouped by the subsystem or pathway that their identifiers have in BiGG, VMH, KEGG or MetaCyc, so a group may be only a fragment of its pathway.
Identifiers like pcay:FRD00_24375 are KEGG genes, often of other species, which seem to stand in for this genome's matching genes.

1. D-Allose-6-Phosphate Aldose-Ketose-Isomerase, EC 5.3.1.-
   D-Allose 6-phosphate <-> Allulose 6-phosphate  (cytosol)
   Genes: pcay:FRD00_24375

2. Protein-N(pai)-phosphohistidine:sugar N(pai)-phosphotransferase, EC 2.7.1.69
   D-Fructose + Protein N-pros-phosphohistidine <-> D-fructose-1-phosphate + Protein histidine  (cytosol)
   Genes: mro:MROS_0370

3. D-Fructose 1-phosphate D-glyceraldehyde-3-phosphate-lyase, EC 4.1.2.13
   D-fructose-1-phosphate <-> D-Glyceraldehyde + Glycerone-phosphate  (cytosol)
   Genes: bhe:BH15060

4. Protein-N(pai)-phosphohistidine:sugar N(pai)-phosphotransferase, EC 2.7.1.69
   D-Mannitol + Protein N-pros-phosphohistidine <-> 1-O-phosphonato-D-mannitol + Protein histidine  (cytosol)
   Genes: dat:HRM2_08670

5. Protein-N(pai)-phosphohistidine:sugar N(pai)-phosphotransferase, EC 2.7.1.69
   beta-D-Mannose + Protein N-pros-phosphohistidine <-> D-mannose-6-phosphate + Protein histidine  (cytosol)
   Genes: bhe:BH00590